S89_minglc_871_04-11-2021 (andreas-wagner-uzh/community-assembly-2022): Pantothenate and CoA biosynthesis
Organism: an organism or community that the file does not name
6 reactions.
The model file names no subsystems; reactions are grouped by the subsystem or pathway that their identifiers have in BiGG, VMH, KEGG or MetaCyc, so a group may be only a fragment of its pathway.

reaction | equation | compartment | EC | gene rule | PMID
2-Acetolactate pyruvate-lyase (carboxylating) | 2 Pyruvate → CO2 + ALCTT | cytosol | - | - | -
2,3-Dihydroxy-3-methylbutanoate:NADP+ oxidoreductase (isomerizing) | NADPH + H+ + ALCTT → NADP + 2,3-Dihydroxy-isovalerate | cytosol | - | - | -
2,3-Dihydroxy-3-methylbutanoate hydro-lyase | 2,3-Dihydroxy-isovalerate → H2O + 3mob | cytosol | - | - | -
(R)-3,3-Dimethylmalate:NAD+ oxidoreductase (decarboxylating) | NAD + (R)-3,3-Dimethylmalate ⇌ NADH + CO2 + H+ + 3mob | cytosol | - | - | -
(R)-4'-Phosphopantothenate:L-cysteine ligase | ATP + L-Cysteine + 4-phosphopantothenate → PPi + AMP + (R)-4'-Phosphopantothenoyl-L-cysteine | cytosol | - | - | -
Dephospho-CoA nucleotidohydrolase | H2O + dpcoa ⇌ AMP + pan4p | cytosol | - | - | -